Ascorbate and aldarate metabolism in Blautia obeum (metagenomic species pangenome msp_0436)
Subsystem of Gut microbiome atlas model msp_0436, a genome-scale metabolic model of Blautia obeum (metagenomic species pangenome msp_0436). It holds 5 reactions.
The model file names no subsystems; reactions are grouped by the subsystem or pathway that their identifiers have in BiGG, VMH, KEGG or MetaCyc, so a group may be only a fragment of its pathway.

- H2O + L-Arabinono-1,4-lactone → H+ + L-Arabinonate in the cytosol. L-Arabinono-1,4-lactone lactonohydrolase (EC 3.1.1.15), no gene assigned.
- H2O + L-Gulonolactone → H+ + Gulonate in the cytosol. L-Gulono-1,4-lactone lactonohydrolase (EC 3.1.1.17, 3.1.1.25), no gene assigned.
- 2 H2O + NAD + Glucurone → NADH + 3 H+ + D-Glucarate in the cytosol. D-Glucuronolactone:NAD+ oxidoreductase (EC 1.2.1.3), no gene assigned.
- H2O + Dehydroascorbate → H+ + 2,3-Dioxo-L-gulonate in the cytosol. L-Dehydroascorbate lactonohydrolase (EC 3.1.1.17), no gene assigned.
- H2O + L-Galactose 1-phosphate → Phosphate + H+ + L-Galactose in the cytosol. rxn07489 (EC 3.1.3.-), no gene assigned.